Path2Models BMID000000141838: Phenylalanine, tyrosine and tryptophan biosynthesis
Organism: Geodermatophilus obscurus (strain ATCC 25078 / DSM 43160 / JCM 3152 / G-20)
29 reactions and 42 genes.
The model assigns no subsystems; reactions are grouped by the KEGG pathway of their KEGG reaction, so a group may be only a fragment of its pathway. Arrows are two-way because the pipeline did not curate directions.

- H2O + D-glyceraldehyde 3-phosphate + L-tryptophan zwitterion <=> L-serine + (1S,2R)-1-C-(indol-3-yl)glycerol 3-phosphate(2-) in the intracellular. L-serine hydro-lyase [adding 1-C-(indol-3-yl)glycerol 3-phosphate; L-tryptophan and glyceraldehyde-3-phosphate-forming] (EC 4.2.1.20), encoded by Gobs_1707 or Gobs_3215 or Gobs_3216 or MetaCyc_GI00_3254_MONOMER or MetaCyc_GI00_3253_MONOMER.
- indole + D-glyceraldehyde 3-phosphate <=> (1S,2R)-1-C-(indol-3-yl)glycerol 3-phosphate(2-) in the intracellular. (1S,2R)-1-C-(indol-3-yl)glycerol 3-phosphate D-glyceraldehyde-3-phosphate-lyase (EC 4.1.2.8, 4.2.1.20), encoded by Gobs_3215 or MetaCyc_GI00_3254_MONOMER or MetaCyc_GI00_3253_MONOMER.
- H(+) + 1-(2-carboxylatophenylamino)-1-deoxy-D-ribulose 5-phosphate(3-) <=> CO(2) + H2O + (1S,2R)-1-C-(indol-3-yl)glycerol 3-phosphate(2-) in the intracellular. 1-(2-Carboxyphenylamino)-1-deoxy-D-ribulose-5-phosphate carboxy-lyase(cyclizing) (EC 4.1.1.48), encoded by Gobs_3218 or MetaCyc_GI00_3256_MONOMER.
- H(+) + prephenate <=> CO(2) + H2O + keto-phenylpyruvate in the intracellular. prephenate hydro-lyase (decarboxylating; phenylpyruvate-forming) (EC 1.3.1.12, 4.2.1.51, 4.2.1.91), encoded by Gobs_0268 or MetaCyc_GI00_274_MONOMER.
- H(+) + L-arogenate(1-) <=> CO(2) + H2O + L-phenylalanine in the intracellular. L-arogenate hydro-lyase (decarboxylating; L-phenylalanine-forming) (EC 4.2.1.51, 4.2.1.91), encoded by Gobs_0268.
- prephenate + NAD(+) <=> NADH(2-) + CO(2) + 3-(4-hydroxyphenyl)pyruvate in the intracellular. Prephenate:NAD+ oxidoreductase(decarboxylating) (EC 1.3.1.12, 1.3.1.43, 1.3.1.52), encoded by Gobs_0466 or MetaCyc_GI00_475_MONOMER.
- 2-oxoglutarate + L-tyrosine zwitterion <=> 3-(4-hydroxyphenyl)pyruvate + L-glutamate in the intracellular. L-tyrosine:2-oxoglutarate aminotransferase (EC 2.6.1.1, 2.6.1.5, 2.6.1.57, 2.6.1.9), encoded by Gobs_0538 or Gobs_3241 or Gobs_4408.
- CO(2) + 3-(4-hydroxyphenyl)pyruvate + NADPH <=> NADP(+) + prephenate in the intracellular. Prephenate:NADP+ oxidoreductase(decarboxylating) (EC 1.3.1.13, 1.3.1.43), encoded by Gobs_0466 or MetaCyc_GI00_475_MONOMER.
- H(+) + NADPH + 3-Dehydroshikimate <=> NADP(+) + shikimate in the intracellular. Shikimate:NADP+ 3-oxidoreductase (EC 1.1.1.25, 1.1.1.282), encoded by Gobs_2247 or Gobs_3155 or MetaCyc_GI00_3188_MONOMER.
- H(+) + 3-phosphoshikimate + ADP <=> ATP + shikimate in the intracellular. ATP:shikimate 3-phosphotransferase (EC 2.7.1.71), encoded by Gobs_3152 or MetaCyc_GI00_3185_MONOMER.
- 3-Dehydroshikimate + pyrroloquinoline quinol(3-) <=> pyrroloquinoline quinone + shikimate in the intracellular. Shikimate:pyrroloquinoline-quinone 3-oxidoreductase (EC 1.1.5.8, 1.1.99.25), encoded by Gobs_2247 or Gobs_3155.
- H(+) + NADH(2-) + 3-Dehydroshikimate <=> shikimate + NAD(+) in the intracellular. shikimate:NAD+ 3-oxidoreductase (EC 1.1.1.-, 1.1.1.25, 1.1.1.282), encoded by Gobs_2247 or Gobs_3155.
- H2O + NAD(+) + L-phenylalanine <=> H(+) + NADH(2-) + NH4(+) + keto-phenylpyruvate in the intracellular. L-phenylalanine:NAD+ oxidoreductase (deaminating) (EC 1.4.1.20, 1.4.1.9), encoded by Gobs_0538 or Gobs_3241 or Gobs_4408.
- H(+) + anthranilate + H2O + pyruvate <=> NH4(+) + chorismate(2-) in the intracellular. chorismate pyruvate-lyase (amino-accepting; anthranilate-forming) (EC 4.1.3.27), encoded by Gobs_3220.
- chorismate(2-) + phosphate <=> 5-O-(1-carboxylatovinyl)-3-phosphonatoshikimate in the intracellular. 5-O-(1-Carboxyvinyl)-3-phosphoshikimate phosphate-lyase (chorismate-forming) (EC 4.2.3.5), encoded by Gobs_3153 or MetaCyc_GI00_3186_MONOMER.
- 3-phosphoshikimate + phosphoenolpyruvate <=> 5-O-(1-carboxylatovinyl)-3-phosphonatoshikimate + phosphate in the intracellular. Phosphoenolpyruvate:3-phosphoshikimate 5-O-(1-carboxyvinyl)-transferase (EC 2.5.1.19), encoded by Gobs_4195 or MetaCyc_GI00_4245_MONOMER.
- H(+) + anthranilate + pyruvate + L-glutamate <=> chorismate(2-) + L-glutamine zwitterion in the intracellular. Chorismate pyruvate-lyase (amino-accepting) (EC 4.1.3.27), encoded by Gobs_3220 or MetaCyc_GI00_36_MONOMER or MetaCyc_GI00_3258_MONOMER.
- chorismate(2-) <=> prephenate in the intracellular. Chorismate pyruvatemutase (EC 5.4.99.5), encoded by Gobs_2983 or Gobs_4431 or MetaCyc_GI00_3013_MONOMER or MetaCyc_GI00_4483_MONOMER.
- H2O + dioxygen + L-phenylalanine <=> NH4(+) + keto-phenylpyruvate + hydrogen peroxide in the intracellular. L-Phenylalanine:oxygen oxidoreductase (deaminating) (EC 1.4.3.2), encoded by Gobs_0538 or Gobs_3241 or Gobs_4408.
- H(+) + H2O + dioxygen + L-tyrosine zwitterion <=> H(+) + NH4(+) + 3-(4-hydroxyphenyl)pyruvate + hydrogen peroxide in the intracellular. L-Tyrosine:oxygen oxidoreductase (deaminating) (EC 1.4.3.2), encoded by Gobs_0538 or Gobs_3241 or Gobs_4408.
- pyruvate + L-tyrosine zwitterion <=> 3-(4-hydroxyphenyl)pyruvate + L-alanine zwitterion in the intracellular. L-tyrosine:pyruvate aminotransferase (EC 2.6.1.58), encoded by Gobs_0538 or Gobs_3241 or Gobs_4408.
- pyruvate + L-phenylalanine <=> keto-phenylpyruvate + L-alanine zwitterion in the intracellular. L-phenylalanine:pyruvate aminotransferase (EC 2.6.1.58), encoded by Gobs_0538 or Gobs_3241 or Gobs_4408.
- 2-oxoglutarate + L-phenylalanine <=> keto-phenylpyruvate + L-glutamate in the intracellular. L-Phenylalanine:2-oxoglutarate aminotransferase (EC 2.6.1.1, 2.6.1.24, 2.6.1.42, 2.6.1.5, 2.6.1.57, 2.6.1.58, 2.6.1.60, 2.6.1.7, 2.6.1.9), encoded by Gobs_0538 or Gobs_3241 or Gobs_4408.
- H2O + L-tryptophan zwitterion <=> indole + L-serine in the intracellular. L-serine hydro-lyase (adding indole; L-tryptophan-forming) (EC 4.2.1.122, 4.2.1.20), encoded by Gobs_1707 or Gobs_3216 or Gobs_3215 or MetaCyc_GI00_3254_MONOMER or MetaCyc_GI00_3253_MONOMER.
- H2O + D-erythrose 4-phosphate(2-) + phosphoenolpyruvate <=> 7-phospho-2-dehydro-3-deoxy-D-arabino-heptonate + phosphate in the intracellular. Phosphoenolpyruvate:D-erythrose-4-phosphate C-(1-carboxyvinyl)transferase (phosphate hydrolysing, 2-carboxy-2-oxoethyl-forming) (EC 2.5.1.54, 4.1.2.15), encoded by Gobs_2102 or Gobs_3318 or MetaCyc_GI00_2130_MONOMER or MetaCyc_GI00_3356_MONOMER.
- (-)-3-dehydroquinate + phosphate <=> 7-phospho-2-dehydro-3-deoxy-D-arabino-heptonate in the intracellular. 2-Dehydro-3-deoxy-D-arabino-heptonate 7-phosphate phosphate-lyase (cyclyzing) (EC 4.2.3.4, 4.6.1.3), encoded by Gobs_3151 or MetaCyc_GI00_3184_MONOMER.
- anthranilate + 5-phosphoribosyl diphosphate <=> diphosphate(3-) + N-(5-phosphonato-beta-D-ribosyl)anthranilate in the intracellular. N-(5-Phospho-D-ribosyl)anthranilate:pyrophosphate phosphoribosyl-transferase (EC 2.4.2.18), encoded by Gobs_3338 or MetaCyc_GI00_3376_MONOMER.
- N-(5-phosphonato-beta-D-ribosyl)anthranilate <=> 1-(2-carboxylatophenylamino)-1-deoxy-D-ribulose 5-phosphate(3-) in the intracellular. N-(5-Phospho-beta-D-ribosyl)anthranilate ketol-isomerase (EC 5.3.1.24), encoded by Gobs_3232 or MetaCyc_GI00_3270_MONOMER.
- H2O + 3-Dehydroshikimate <=> (-)-3-dehydroquinate in the intracellular. 3-Dehydroquinate hydro-lyase (EC 4.2.1.10), encoded by Gobs_3150 or MetaCyc_GI00_3183_MONOMER.